Cardiolipin Biosynthesis CL(18:0/22:6(4Z,7Z,10Z,13Z,16Z,19Z)/20:5(5Z,8Z,11Z,14Z,17Z)/16:0) (SMP0213752)

Organism: Homo sapiens
Category: Metabolite Pathway / Metabolic

Description
Cardiolipin (CL) is an important component of the inner mitochondrial membrane where it constitutes about 20% of the total lipid composition. It is essential for the optimal function of numerous enzymes that are involved in mitochondrial energy metabolism (Wikipedia). Cardiolipin biosynthesis occurs mainly in the mitochondria, but there also exists an alternative synthesis route for CDP-diacylglycerol that takes place in the endoplasmic reticulum. This second route may supplement this pathway. All membrane-localized enzymes are coloured dark green in the image. First, dihydroxyacetone phosphate (or glycerone phosphate) from glycolysis is used by the cytosolic enzyme glycerol-3-phosphate dehydrogenase [NAD(+)] to synthesize sn-glycerol 3-phosphate. Second, the mitochondrial outer membrane enzyme glycerol-3-phosphate acyltransferase esterifies an acyl-group to the sn-1 position of sn-glycerol 3-phosphate to form 1-acyl-sn-glycerol 3-phosphate (lysophosphatidic acid or LPA). Third, the enzyme 1-acyl-sn-glycerol-3-phosphate acyltransferase converts LPA into phosphatidic acid (PA or 1,2-diacyl-sn-glycerol 3-phosphate) by esterifying an acyl-group to the sn-2 position of the glycerol backbone. PA is then transferred to the inner mitochondrial membrane to continue cardiolipin synthesis. Fourth, magnesium-dependent phosphatidate cytidylyltransferase catalyzes the conversion of PA into CDP-diacylglycerol. Fifth, CDP-diacylglycerol--glycerol-3-phosphate 3-phosphatidyltransferase synthesizes phosphatidylglycerophosphate (PGP). Sixth, phosphatidylglycerophosphatase and protein-tyrosine phosphatase dephosphorylates PGP to form phosphatidylglycerol (PG). Last, cardiolipin synthase catalyzes the synthesis of cardiolipin by transferring a phosphatidyl group from a second CDP-diacylglycerol to PG. It requires a divalent metal cation cofactor.

Proteins
Glycerol-3-phosphate dehydrogenase [NAD(+)], cytoplasmic (GPD1, P21695); 1-Acyl-sn-glycerol-3-phosphate acyltransferase epsilon (AGPAT5, Q9NUQ2); Phosphatidate cytidylyltransferase 2 (CDS2, O95674); CDP-diacylglycerol--glycerol-3-phosphate 3-phosphatidyltransferase, mitochondrial (PGS1, Q32NB8); Phosphatidylglycerophosphatase and protein-tyrosine phosphatase 1 (PTPMT1, Q8WUK0); Cardiolipin synthase (CRLS1, Q9UJA2); Glycerol-3-phosphate acyltransferase

Genes in the diagram
GPAM

Metabolites
CDP-DG(18:0/22:6(4Z,7Z,10Z,13Z,16Z,19Z)); Coenzyme A; Cytidine monophosphate; Cytidine triphosphate; Dihydroxyacetone phosphate; Docosahexaenoyl-CoA; Glycerol 3-phosphate; Heptadecanoyl-CoA; Hydrogen Ion; LysoPA(18:0/0:0); NAD; NADH; PA(18:0/22:6(4Z,7Z,10Z,13Z,16Z,19Z)); PG(16:0/16:0); PGP(18:0/22:6(4Z,7Z,10Z,13Z,16Z,19Z)); Phosphate; Pyrophosphate; Water

Reactions among these elements
1. Dihydroxyacetone phosphate + NADH => Glycerol 3-phosphate + NAD; enzyme: Glycerol-3-phosphate dehydrogenase [NAD(+)], cytoplasmic (GPD1)
2. LysoPA(18:0/0:0) + Docosahexaenoyl-CoA => PA(18:0/22:6(4Z,7Z,10Z,13Z,16Z,19Z)) + Coenzyme A; enzyme: 1-Acyl-sn-glycerol-3-phosphate acyltransferase epsilon (AGPAT5)
3. Cytidine triphosphate + PA(18:0/22:6(4Z,7Z,10Z,13Z,16Z,19Z)) => Pyrophosphate + CDP-DG(18:0/22:6(4Z,7Z,10Z,13Z,16Z,19Z)); enzyme: Phosphatidate cytidylyltransferase 2 (CDS2)
4. CDP-DG(18:0/22:6(4Z,7Z,10Z,13Z,16Z,19Z)) + Glycerol 3-phosphate => PGP(18:0/22:6(4Z,7Z,10Z,13Z,16Z,19Z)) + Cytidine monophosphate; enzyme: CDP-diacylglycerol--glycerol-3-phosphate 3-phosphatidyltransferase, mitochondrial (PGS1)

References
PMID 16678169, PMID 21173190, PMID 22409430, PMID 18238778, PMID 16460752, PMID 24549054, PMID 7772607, PMID 14702039, PMID 17974005